One subsystem of 322095.118 (emmamglass/ProbioticsAndWomensHealth), a genome-scale metabolic model of Porphyromonas somerae: 63 reactions and 56 genes.
The model file names no subsystems; reactions are grouped by the subsystem or pathway that their identifiers have in BiGG, VMH, KEGG or MetaCyc, so a group may be only a fragment of its pathway.
Gene identifiers with a prefix, such as kba:A0U89_01885, appear to be sequence matches in KEGG and can belong to other species.

reaction | equation | compartment | EC | gene rule | PMID
Bis(5'-Adenosyl)-Triphosphatase | ApppA + H2O -> AMP + ADP + H+ | cytosol | 3.6.1.29 | kba:A0U89_01885 | -
Sulfate Adenylyltransferase | APS + PPi -> Sulfate + ATP | cytosol | 2.7.7.4 | nde:NIDE0411 or brk:CWS35_01960 or aol:S58_11700 or aeh:Mlg_1260 or bbt:BBta_6984 or alus:STSP2_00020 or ant:Arnit_3091 or fer:FNB15_04195 | -
Adenylylsulfate Kinase | ATP + APS <-> 3-phosphoadenylylsulfate + ADP + H+ | cytosol | 2.7.1.25 | nde:NIDE0411 or brk:CWS35_01960 or aol:S58_11700 or bbt:BBta_6984 or alus:STSP2_00020 or fer:FNB15_04195 | -
3.6.4.9-RXN | H2O + ATP -> ADP + Phosphate + H+ | cytosol | 3.6.1.15, 3.6.1.3, 3.6.1.5 | ttz:FHG85_04675 or pcag:NCTC12856_00268 or eav:EH197_20345 or egm:AYC65_05590 | -
Adenylate Cyclase, Nucleus | ATP -> cAMP + PPi + H+ | cytosol | 4.6.1.1 | pcag:NCTC12856_01134 or rhl:LPU83_pLPU83d0820 or lfs:HFV01_24045 or pcay:FRD00_04960 | -
Adenosine 3',5'-Phosphate 5'-Nucleotidohydrolase, Nucleus | H2O + cAMP -> AMP + H+ | cytosol | 3.1.4.17, 3.1.4.53 | lgu:LG3211_1955 or fsy:FsymDg_3445 | -
Guanylate Cyclase, Nucleus | GTP -> cGMP + PPi + H+ | cytosol | 4.6.1.1, 4.6.1.2 | pcag:NCTC12856_01134 or rhl:LPU83_pLPU83d0820 or lfs:HFV01_24045 or pcay:FRD00_04960 | -
2',3'-Cyclic GMP 3'-nucleotidohydrolase | 2',3'-Cyclic GMP + H2O <-> Gp + H+ | cytosol | 3.1.4.16 | pcag:NCTC12856_01132 or cts:Ctha_0342 | -
3'-nucleotidase (GMP) | H2O + Gp -> Guanosine + Phosphate | cytosol | 3.1.3.6 | pcag:NCTC12856_01132 or cts:Ctha_0342 | -
5'-AMP nucleotidase | H2O + GMP <-> Phosphate + Guanosine | cytosol | 3.1.3.5 | bzg:C4H11_06490 or pcag:NCTC12856_00263 or cts:Ctha_0342 | -
2',3'-Cyclic AMP 3'-nucleotidohydrolase | 2',3'-Cyclic AMP + H2O <-> 3'-AMP + H+ | cytosol | 3.1.4.16 | pcag:NCTC12856_01132 or cts:Ctha_0342 | -
3'-Adenosine monophosphate phosphohydrolase | H2O + 3'-AMP -> Adenosine + Phosphate | cytosol | 3.1.3.6 | pcag:NCTC12856_01132 or cts:Ctha_0342 | -
Purine Nucleoside Phosphorylase | Phosphate + Adenosine <-> Adenine + Ribose 1-phosphate | cytosol | 2.4.2.1 | pcag:NCTC12856_00362 | -
ADENPRIBOSYLTRAN-RXN | Adenine + PRPP -> PPi + AMP + H+ | cytosol | 2.4.2.7, 2.4.2.8 | pcag:NCTC12856_00058 | -
Deoxyadenosine:orthophosphate ribosyltransferase | Adenine + deoxyribose-1-phosphate -> Phosphate + Deoxyadenosine | cytosol | 2.4.2.1 | pcag:NCTC12856_00362 | -
Inosine:Phosphate Alpha-D-Ribosyltransferase | HYXN + Ribose 1-phosphate -> Phosphate + Inosine | cytosol | 2.4.2.1, 2.4.2.15 | pcag:NCTC12856_00362 | -
5'-AMP nucleotidase | H2O + IMP <-> Inosine + Phosphate | cytosol | 3.1.3.5, 3.1.3.99 | bzg:C4H11_06490 or pcag:NCTC12856_00263 or cts:Ctha_0342 | -
Xanthosine:Orthophosphate Ribosyltransferase | XAN + Ribose 1-phosphate -> Phosphate + Xanthosine | cytosol | 2.4.2.-, 2.4.2.1 | pcag:NCTC12856_00362 | -
Purine Nucleoside Phosphorylase | Guanine + Ribose 1-phosphate -> Phosphate + Guanosine | cytosol | 2.4.2.1, 2.4.2.15 | pcag:NCTC12856_00362 | -
Glutamine Ribosylpyrophosphate 5-Phosphate Amidotransferase | PRPP + H2O + L-Glutamine -> 5-Phosphoribosylamine + PPi + L-Glutamate + H+ | cytosol | 2.4.2.14 | pcag:NCTC12856_00300 | -
Phosphoribosylglycinamide Synthetase | ATP + Glycine + 5-Phosphoribosylamine -> ADP + Phosphate + H+ + GAR | cytosol | 6.3.4.13 | pcag:NCTC12856_01034 | -
Phosphoribosylglycinamide Formyltransferase | 10-Formyltetrahydrofolate + GAR <-> H+ + Tetrahydrofolate + N-Formyl-GAR | cytosol | 2.1.2.2 | pcag:NCTC12856_01927 | -
10-Formyltetrahydrofolate:5'-phosphoribosyl-5-amino-4- | AICAR + 10-Formyltetrahydrofolate <-> FAICAR + Tetrahydrofolate | cytosol | 2.1.2.3 | pcag:NCTC12856_00611 | -
IMP 1,2-hydrolase (decyclizing) | FAICAR -> H2O + IMP | cytosol | 2.1.2.3, 3.5.4.10 | pcag:NCTC12856_00611 | -
ADENYLOSUCCINATE-SYNTHASE-RXN | IMP + GTP + L-Aspartate -> Adenylosuccinate + Phosphate + GDP + 2 H+ | cytosol | 6.3.4.4 | pcag:NCTC12856_00991 | -
6-N-(1,2-dicarboxyethyl)AMP AMP-lyase | Adenylosuccinate <-> AMP + Fumarate | cytosol | 4.3.2.2 | pcag:NCTC12856_00160 | -
6-N-(1,2-Dicarboxyethyl)Amp Amp-Lyase | SAICAR <-> Fumarate + AICAR | cytosol | 4.3.2.2 | pcag:NCTC12856_00160 | -
IMP dehydrogenase | H2O + NAD + IMP <-> XMP + NADH + H+ | cytosol | 1.1.1.205 | ppn:Palpr_1884 or tko:TK0194 or mig:Metig_1011 or aer:AERYTH_02445 or pcre:NCTC12858_01551 | -
Xanthosine 5'-Phosphate Phosphohydrolase | H2O + XMP -> Xanthosine + Phosphate | cytosol | 3.1.3.5 | bzg:C4H11_06490 or pcag:NCTC12856_00263 or cts:Ctha_0342 | -
Gmp Synthetase | ATP + NH3 + XMP -> PPi + AMP + 3 H+ + GMP | cytosol | 6.3.4.1, 6.3.5.2 | pcag:NCTC12856_00838 | -
Guanylate Kinase | ATP + H+ + GMP <-> ADP + GDP | cytosol | 2.7.4.8 | pcag:NCTC12856_00461 | -
GMP synthase | H2O + ATP + L-Glutamine + XMP -> PPi + AMP + L-Glutamate + 3 H+ + GMP | cytosol | 6.3.5.2 | pcag:NCTC12856_00838 | -
Phosphoribosylformylglycinamidine Synthase | L-Glutamine + N-Formyl-GAR + H2O + ATP -> L-Glutamate + 5'-Phosphoribosylformylglycinamidine + ADP + Phosphate + H+ | cytosol | 6.3.5.3 | pcag:NCTC12856_01626 | -
Phosphoribosylformylglycinamidine Cyclo-Ligase | ATP + 5'-Phosphoribosylformylglycinamidine <-> AIR + ADP + Phosphate + H+ | cytosol | 6.3.3.1 | pcag:NCTC12856_00647 | -
GTP:pyruvate 2-O-phosphotransferase | GDP + Phosphoenolpyruvate + H+ <-> Pyruvate + GTP | cytosol | 2.7.1.40 | pcag:NCTC12856_00600 | -
dATP:pyruvate O2-phosphotransferase | dGDP + Phosphoenolpyruvate + H+ <-> dGTP + Pyruvate | cytosol | 2.7.1.40 | pcag:NCTC12856_00600 | -
dATP:pyruvate 2-O-phosphotransferase | dADP + Phosphoenolpyruvate + H+ <-> dATP + Pyruvate | cytosol | 2.7.1.40 | pcag:NCTC12856_00600 | -
2'-Deoxyguanosine 5'-triphosphate diphosphohydrolase | H2O + dGTP -> dGMP + PPi + 2 H+ | cytosol | 3.6.1.-, 3.6.1.19 | pcag:NCTC12856_01075 or bdo:EL88_00230 | -
2'-Deoxyguanosine 5'-monophosphate phosphohydrolase | H2O + dGMP -> Deoxyguanosine + Phosphate | cytosol | 3.1.3.5 | bzg:C4H11_06490 or pcag:NCTC12856_00263 or cts:Ctha_0342 | -
dGTP triphosphohydrolase | H2O + dGTP <-> Deoxyguanosine + H+ + Triphosphate | cytosol | 3.1.5.1 | pcag:NCTC12856_01519 | -
Dgmp Phosphotransferase | ATP + H+ + dGMP <-> ADP + dGDP | cytosol | 2.7.4.12, 2.7.4.8 | pcag:NCTC12856_00461 | -
2'-Deoxyguanosine 5'-diphosphate:oxidized-thioredoxin | GDP + trdrd <-> H2O + dGDP + trdox | cytosol | 1.17.4.1 | pcre:NCTC12858_01189 or roc:HF520_04790 | -
2'-Deoxyadenosine 5'-diphosphate:oxidized-thioredoxin | ADP + trdrd <-> H2O + dADP + trdox | cytosol | 1.17.4.1 | pcre:NCTC12858_01189 or roc:HF520_04790 | -
Atp:Damp Phosphotransferase | dAMP + ATP + H+ <-> ADP + dADP | cytosol | 2.7.4.11, 2.7.4.3 | psac:PSM36_0392 or hbu:Hbut_1324 or ccyn:CGC48_05945 | -
Adenylokinase | ATP + AMP + H+ <-> 2 ADP | cytosol | 2.7.4.3 | psac:PSM36_0392 or hbu:Hbut_1324 or ccyn:CGC48_05945 | -
5-carboxyamino-1-(5-phospho-D-ribosyl)imidazole carboxymutase | 5'-Phosphoribosyl-4-carboxy-5-aminoimidazole -> 5-phosphoribosyl-5-carboxyaminoimidazole + H+ | cytosol | 5.4.99.18 | pcag:NCTC12856_01806 | -
2'-Deoxyinosine-5'-triphosphate pyrophosphohydrolase | dITP + H2O -> dIMP + PPi + 2 H+ | cytosol | 3.6.1.-, 3.6.1.19 | pcag:NCTC12856_01075 or bdo:EL88_00230 | -
XTP pyrophosphohydrolase | XTP + H2O -> PPi + 2 H+ + XMP | cytosol | 3.6.1.-, 3.6.1.19, 3.6.1.66 | pcag:NCTC12856_01075 or bdo:EL88_00230 | -
GTP diphosphohydrolase (diphosphate-forming) | H2O + GTP -> PPi + 2 H+ + GMP | cytosol | 3.6.1.19, 3.6.1.8 | pcag:NCTC12856_01075 or bdo:EL88_00230 | -
Inosine 5'-triphosphate pyrophosphohydrolase | ITP + H2O -> PPi + 2 H+ + IMP | cytosol | 3.6.1.-, 3.6.1.19, 3.6.1.8 | pcag:NCTC12856_01075 or bdo:EL88_00230 | -
Hypoxanthine Phosphoribosyltransferase | HYXN + PRPP -> PPi + H+ + IMP | cytosol | 2.4.2.8 | pcag:NCTC12856_00058 | -
Diphosphate 5-Phospho-Alpha-D-Ribosyltransferase | PRPP + Guanine -> PPi + H+ + GMP | cytosol | 2.4.2.22, 2.4.2.7, 2.4.2.8 | pcag:NCTC12856_00058 | -
Xmp:Pyrophosphate Phosphoribosyltransferase | XAN + PRPP -> PPi + H+ + XMP | cytosol | 2.4.2.22, 2.4.2.8 | pcag:NCTC12856_00058 | -
5'-Nucleotidase | H2O + AMP -> Phosphate + Adenosine | cytosol | 3.1.3.5 | bzg:C4H11_06490 or pcag:NCTC12856_00263 or cts:Ctha_0342 | -
2'-Deoxyadenosine 5'-monophosphate phosphohydrolase | H2O + dAMP -> Deoxyadenosine + Phosphate | cytosol | 3.1.3.5 | bzg:C4H11_06490 or pcag:NCTC12856_00263 or cts:Ctha_0342 | -
APS:ATP adenylyltransferase | ATP + APS -> AppppA + Sulfate + H+ | cytosol | 2.7.7.53 | cee:CENDO_06415 | -
ADP:ATP adenylyltransferase | ATP + ADP -> Phosphate + H+ + AppppA | cytosol | 2.7.7.53 | cee:CENDO_06415 | -
Gtp Diphosphokinase | ATP + GTP <-> AMP + 2 H+ + Guanosine 5'-triphosphate,3'-diphosphate | cytosol | 2.7.6.5 | pcag:NCTC12856_01342 or pcag:NCTC12856_01165 | -
Guanosine-5'-Triphosphate,3'-Diphosphate Pyrophosphatase | Guanosine 5'-triphosphate,3'-diphosphate + H2O -> Phosphate + H+ + Guanosine 3',5'-bis(diphosphate) | cytosol | 3.6.1.11, 3.6.1.40 | tav:G4V39_10830 | -
Guanosine-3',5'-bis(diphosphate) 3'-pyrophosphohydrolase | Guanosine 3',5'-bis(diphosphate) + H2O -> PPi + GDP | cytosol | 3.1.7.2 | tea:KUI_1168 or pcag:NCTC12856_01342 or pcag:NCTC12856_01165 | -
Deoxyguanosine:orthophosphate ribosyltransferase | Guanine + deoxyribose-1-phosphate -> Phosphate + Deoxyguanosine | cytosol | 2.4.2.1, 2.4.2.4 | pcag:NCTC12856_00362 | -
Deoxyinosine:orthophosphate ribosyltransferase | HYXN + deoxyribose-1-phosphate -> Deoxyinosine + Phosphate | cytosol | 2.4.2.1, 2.4.2.4 | pcag:NCTC12856_00362 | -
Phosphoribosylaminoimidazole-Succinocarboxamide Synthetase | ATP + L-Aspartate + 5'-Phosphoribosyl-4-carboxy-5-aminoimidazole -> ADP + Phosphate + 2 H+ + SAICAR | cytosol | 6.3.2.6 | pcag:NCTC12856_01726 | -

Subsystem: Purine metabolism